A KEGG organism pathway
Organism: Dehalococcoides mccartyi VS (Prokaryotes > Bacteria > Chloroflexota > Dehalococcoides)
Genes are placed on KEGG's reference pathway by orthology. The organism may not use every step.

Genes:
- rpoB (DhcVS_543): DNA-directed RNA polymerase beta subunit [K03043; EC 2.7.7.6]
- rpoC (DhcVS_544): DNA-directed RNA polymerase beta subunit [K03046; EC 2.7.7.6]
- rpoA (DhcVS_444): DNA-directed RNA polymerase alpha subunit/40 kD subunit [K03040; EC 2.7.7.6]

This pathway is RNA polymerase - Dehalococcoides mccartyi VS.
KEGG pathway dev03020
Class: Genetic Information Processing > Transcription
